One subsystem of iCTH754 (maranasgroup/iCTH669), a genome-scale metabolic model of an organism or community that the file does not name: 12 reactions and 12 genes.
The model file names no subsystems; reactions are grouped by the subsystem or pathway that their identifiers have in BiGG, VMH, KEGG or MetaCyc, so a group may be only a fragment of its pathway.

- 3 Isopropylmalate c <-> 2 Isopropylmaleate c + H2O_c in the cytosol. 3-isopropylmalate dehydratase (EC 4.2.1.33), encoded by CLO1313_RS14655_CDS_1 or CLO1313_RS14650_CDS_1.
- 2 Isopropylmalate c <-> 2 Isopropylmaleate c + H2O_c in the cytosol. 2-isopropylmalate hydratase (EC 4.2.1.33), encoded by CLO1313_RS14655_CDS_1 or CLO1313_RS14650_CDS_1.
- 3 Methyl 2 oxobutanoate c + Acetyl CoA c + H2O_c -> 2 Isopropylmalate c + CoA_c + H plus c in the cytosol. 2-isopropylmalate synthase (EC 2.3.3.13), encoded by CLO1313_RS04395_CDS_1 or CLO1313_RS00545_CDS_1 or CLO1313_RS03665_CDS_1.
- H plus c + 2 Pyruvate_c -> ALCTT_c + CO2_c in the cytosol. Acetolactate synthase (EC 2.2.1.6), encoded by (CLO1313_RS00530_CDS_1 and CLO1313_RS00535_CDS_1) or CLO1313_RS01575_CDS_1.
- ALCTT_c + H plus c + NADPH_c -> 2 3 Dihydroxy isovalerate c + NADP_c in the cytosol. Ketol-acid reductoisomerase (2,3-dihydroxy-3-methylbutanoate) (EC 1.1.1.86), encoded by GenBank_ketol__acid_reductoisomerase.
- 2 3 Dihydroxy isovalerate c -> 3 Methyl 2 oxobutanoate c + H2O_c in the cytosol. Dihydroxy-acid dehydratase (2,3-dihydroxy-3-methylbutanoate) (EC 4.2.1.9), encoded by CLO1313_RS01570_CDS_1.
- 2 Oxoglutarate c + L Valine c <-> 3 Methyl 2 oxobutanoate c + L Glutamate c in the cytosol. Valine transaminase (EC 2.6.1.6, 2.6.1.42), encoded by CLO1313_RS06910_CDS_1.
- 4MOP_c + L Glutamate c -> 2 Oxoglutarate c + L Leucine c in the cytosol. Leucine transaminase (EC 2.6.1.6, 2.6.1.42, 2.6.1.67), encoded by CLO1313_RS06910_CDS_1.
- 3MOP_c + L Glutamate c <-> 2 Oxoglutarate c + L Isoleucine c in the cytosol. Isoleucine transaminase (EC 2.6.1.42), encoded by CLO1313_RS06910_CDS_1.
- 3 Isopropylmalate c + NAD_c <-> 2 isopropyl 3 oxosuccinate c + H plus c + NADH_c in the cytosol. 3-isopropylmalate dehydrogenase (EC 1.1.1.85), encoded by CLO1313_RS14645_CDS_1.
- 2 isopropyl 3 oxosuccinate c + H plus c -> 4MOP_c + CO2_c in the cytosol. 2-Oxo-4-methyl-3-carboxypentanoate decarboxylation (EC 1.1.1.85), encoded by CLO1313_RS14645_CDS_1.
- 2 3 Dihydroxy 3 methylvalerate c -> 3MOP_c + H2O_c in the cytosol. Dihydroxy acid dehydratase  2 3 dihydroxy 3 methylpentanoate (EC 4.2.1.9), encoded by CLO1313_RS01570_CDS_1.

Genes: CLO1313_RS00530_CDS_1, CLO1313_RS00535_CDS_1, CLO1313_RS01575_CDS_1, CLO1313_RS06910_CDS_1, CLO1313_RS01570_CDS_1, CLO1313_RS04395_CDS_1, CLO1313_RS00545_CDS_1, CLO1313_RS03665_CDS_1, GenBank_ketol__acid_reductoisomerase, CLO1313_RS14655_CDS_1, CLO1313_RS14650_CDS_1, CLO1313_RS14645_CDS_1

Subsystem: Valine, leucine, and isoleucine metabolism